A KEGG organism pathway
Organism: Macrobrachium rosenbergii (giant freshwater prawn) (Eukaryotes > Animals > other Arthropods > Crustaceans)
Derived from the reference map by orthology, which does not show that the pathway is active here.
Only part of this genome's gene assignments is listed here.

Reaction sequence 1
(1) Glycerone phosphate <=> D-Glyceraldehyde 3-phosphate. D-Glyceraldehyde 3-phosphate <=> Glycerone phosphate (R01015, EC 5.3.1.1). Catalysed by triosephosphate isomerase (TIM): 136832817, 136832818, 136835591, 136840066.
(2) D-Glyceraldehyde 3-phosphate <=> 3-Phospho-D-glyceroyl phosphate. D-Glyceraldehyde 3-phosphate + Orthophosphate + NAD+ <=> 3-Phospho-D-glyceroyl phosphate + NADH + H+ (R01061, EC 1.2.1.12). Catalysed by glyceraldehyde 3-phosphate dehydrogenase (phosphorylating): 136851725.
(3) 3-Phospho-D-glyceroyl phosphate <=> 3-Phospho-D-glycerate. ATP + 3-Phospho-D-glycerate <=> ADP + 3-Phospho-D-glyceroyl phosphate (R01512, EC 2.7.2.3). Catalysed by phosphoglycerate kinase: Pgk (136835242).
(4) 3-Phospho-D-glycerate <=> 2-Phospho-D-glycerate. 2-Phospho-D-glycerate <=> 3-Phospho-D-glycerate (R01518, EC 5.4.2.11). Catalysed by 2,3-bisphosphoglycerate-dependent phosphoglycerate mutase: Pglym78 (136838507).
(5) 2-Phospho-D-glycerate <=> Phosphoenolpyruvate. 2-Phospho-D-glycerate <=> Phosphoenolpyruvate + H2O (R00658, EC 4.2.1.11). Catalysed by enolase 1/2/3: Eno (136835409).
(6) Phosphoenolpyruvate => Pyruvate. ATP + Pyruvate <=> ADP + Phosphoenolpyruvate (R00200, EC 2.7.1.40). Catalysed by pyruvate kinase: 136838640.

Reaction sequence 2
(1) D-Fructose 6-phosphate + D-Glyceraldehyde 3-phosphate <=> D-Erythrose 4-phosphate + D-Xylulose 5-phosphate (R01067, EC 2.2.1.1). Catalysed by transketolase: 136855114.
(2) D-Erythrose 4-phosphate + D-Fructose 6-phosphate <=> Sedoheptulose 7-phosphate + D-Glyceraldehyde 3-phosphate. Sedoheptulose 7-phosphate + D-Glyceraldehyde 3-phosphate <=> D-Erythrose 4-phosphate + D-Fructose 6-phosphate (R08575, EC 2.2.1.2). Catalysed by transaldolase: Taldo (136844870).
(3) Sedoheptulose 7-phosphate + D-Glyceraldehyde 3-phosphate <=> D-Ribose 5-phosphate + D-Xylulose 5-phosphate (R01641, EC 2.2.1.1). Catalysed by transketolase: 136855114.
(4) D-Xylulose 5-phosphate <=> D-Ribulose 5-phosphate. D-Ribulose 5-phosphate <=> D-Xylulose 5-phosphate (R01529, EC 5.1.3.1). Catalysed by ribulose-phosphate 3-epimerase: Rpe (136840152).
(5) D-Ribulose 5-phosphate <=> D-Ribose 5-phosphate. D-Ribose 5-phosphate <=> D-Ribulose 5-phosphate (R01056, EC 5.3.1.6). Catalysed by ribose 5-phosphate isomerase A: Rpi (136848138).

Reaction sequence 3
(1) Oxaloacetate + Acetyl-CoA => Citrate. Citrate + CoA <=> Acetyl-CoA + H2O + Oxaloacetate (R00351, EC 2.3.3.1). Catalysed by citrate synthase: kdn (136851271).
(2) Citrate => Isocitrate. Citrate <=> cis-Aconitate + H2O (R01325, EC 4.2.1.3). Catalysed by aconitate hydratase: 136835114, 136840819. Then: Isocitrate <=> cis-Aconitate + H2O (R01900, EC 4.2.1.3). Catalysed by aconitate hydratase: 136835114, 136840819. Alternatively: Citrate <=> Isocitrate (R01324, EC 4.2.1.3). Catalysed by aconitate hydratase: 136835114, 136840819.
(3) Isocitrate => 2-Oxoglutarate. Isocitrate + NADP+ <=> Oxalosuccinate + NADPH + H+ (R01899, EC 1.1.1.42). Catalysed by isocitrate dehydrogenase: Idh (136828442), 136852597. Then: Oxalosuccinate <=> 2-Oxoglutarate + CO2 (R00268, EC 1.1.1.42). Catalysed by isocitrate dehydrogenase: Idh, 136852597. Alternatively: Isocitrate + NADP+ <=> 2-Oxoglutarate + CO2 + NADPH + H+ (R00267, EC 1.1.1.42). Catalysed by isocitrate dehydrogenase: Idh, 136852597. Alternatively: Isocitrate + NAD+ <=> 2-Oxoglutarate + CO2 + NADH + H+ (R00709, EC 1.1.1.41). Catalysed by isocitrate dehydrogenase (NAD+): Idh3a (136836058), Idh3g (136850670), Idh3b (136853362).

Reaction sequence 4
(1) 3-Phospho-D-glycerate <=> 3-Phosphonooxypyruvate. 3-Phospho-D-glycerate + NAD+ <=> 3-Phosphonooxypyruvate + NADH + H+ (R01513, EC 1.1.1.95). Catalysed by D-3-phosphoglycerate dehydrogenase / 2-oxoglutarate reductase: 136834869.
(2) 3-Phosphonooxypyruvate <=> O-Phospho-L-serine. O-Phospho-L-serine + 2-Oxoglutarate <=> 3-Phosphonooxypyruvate + L-Glutamate (R04173, EC 2.6.1.52). Catalysed by phosphoserine aminotransferase: 136838554.
(3) O-Phospho-L-serine => L-Serine. O-Phospho-L-serine + H2O <=> L-Serine + Orthophosphate (R00582, EC 3.1.3.3). Catalysed by phosphoserine phosphatase: aay (136843277).

Reaction sequence 5
(1) L-Glutamate => L-Glutamyl 5-phosphate. ATP + L-Glutamate <=> ADP + L-Glutamyl 5-phosphate (R00239, EC 2.7.2.11). Catalysed by delta-1-pyrroline-5-carboxylate synthetase: P5CS (136833781).
(2) L-Glutamyl 5-phosphate => L-Glutamate 5-semialdehyde. L-Glutamate 5-semialdehyde + Orthophosphate + NADP+ <=> L-Glutamyl 5-phosphate + NADPH + H+ (R03313, EC 1.2.1.41). Catalysed by delta-1-pyrroline-5-carboxylate synthetase: P5CS.
(3) L-Glutamate 5-semialdehyde => (S)-1-Pyrroline-5-carboxylate. L-Glutamate 5-semialdehyde <=> (S)-1-Pyrroline-5-carboxylate + H2O (R03314). Non-enzymatic.
(4) (S)-1-Pyrroline-5-carboxylate => L-Proline. L-Proline + NADP+ <=> (S)-1-Pyrroline-5-carboxylate + NADPH + H+ (R01251, EC 1.5.1.2). Catalysed by pyrroline-5-carboxylate reductase: 136835865, P5cr (136849852).

Reaction sequence 6
(1) L-Serine + L-Homocysteine => L-Cystathionine. L-Serine + L-Homocysteine <=> L-Cystathionine + H2O (R01290, EC 4.2.1.22). Catalysed by cystathionine beta-synthase: Cbs (136828350).
(2) L-Cystathionine => L-Cysteine. L-Cystathionine + H2O <=> L-Cysteine + Ammonia + 2-Oxobutanoate (R01001, EC 4.4.1.1). Catalysed by cystathionine gamma-lyase: Cth (136825647).

Reaction sequence 7 (genes listed for only part of it)
(1) Ammonia => Carbamoyl phosphate. Reaction R00149.
(2) Carbamoyl phosphate + L-Ornithine => L-Citrulline. Reaction R01398.
(3) L-Citrulline + L-Aspartate => N-(L-Arginino)succinate. ATP + L-Citrulline + L-Aspartate <=> AMP + Diphosphate + N-(L-Arginino)succinate (R01954, EC 6.3.4.5). Catalysed by argininosuccinate synthase: Ass (136839522).
(4) N-(L-Arginino)succinate => L-Arginine + Fumarate. N-(L-Arginino)succinate <=> Fumarate + L-Arginine (R01086, EC 4.3.2.1). Catalysed by argininosuccinate lyase: Argl (136832270).
(5) L-Arginine => L-Ornithine + Urea. L-Arginine + H2O <=> L-Ornithine + Urea (R00551, EC 3.5.3.1). Catalysed by arginase: 136831545.

Further reactions
3-Methyl-2-oxobutanoic acid <=> L-Valine. L-Valine + 2-Oxoglutarate <=> 3-Methyl-2-oxobutanoic acid + L-Glutamate (R01214, EC 2.6.1.42). Catalysed by branched-chain amino acid aminotransferase: Bcat (136833314).
(S)-3-Methyl-2-oxopentanoic acid <=> L-Isoleucine. L-Isoleucine + 2-Oxoglutarate <=> (S)-3-Methyl-2-oxopentanoic acid + L-Glutamate (R02199, EC 2.6.1.42). Catalysed by branched-chain amino acid aminotransferase: Bcat.
meso-2,6-Diaminoheptanedioate => L-Lysine. meso-2,6-Diaminoheptanedioate <=> L-Lysine + CO2 (R00451, EC 4.1.1.20). Catalysed by diaminopimelate decarboxylase: 136849075.
L-Homocysteine => L-Methionine. 5-Methyltetrahydrofolate + L-Homocysteine <=> Tetrahydrofolate + L-Methionine (R00946, EC 2.1.1.13). Catalysed by 5-methyltetrahydrofolate--homocysteine methyltransferase: 136842851.
L-Threonine => 2-Oxobutanoate. L-Threonine <=> 2-Oxobutanoate + Ammonia (R00996, EC 4.3.1.19). Catalysed by L-serine/L-threonine ammonia-lyase: 136855401.
L-Methionine => S-Adenosyl-L-methionine. Orthophosphate + Diphosphate + S-Adenosyl-L-methionine <=> ATP + L-Methionine + H2O (R00177, EC 2.5.1.6). Catalysed by S-adenosylmethionine synthetase: Sam-S (136831482), 136832098.
N-Acetylornithine => L-Ornithine. N-Acetylornithine + H2O <=> Acetate + L-Ornithine (R00669, EC 3.5.1.14). Catalysed by aminoacylase: 136826823, 136844751, 136844996.
D-Fructose 6-phosphate <=> D-Fructose 1,6-bisphosphate. ATP + D-Fructose 6-phosphate <=> ADP + D-Fructose 1,6-bisphosphate (R00756, EC 2.7.1.11). Catalysed by 6-phosphofructokinase 1: Pfk (136837502).
D-Fructose 1,6-bisphosphate <=> D-Glyceraldehyde 3-phosphate. D-Fructose 1,6-bisphosphate <=> Glycerone phosphate + D-Glyceraldehyde 3-phosphate (R01068, EC 4.1.2.13). Catalysed by fructose-bisphosphate aldolase, class I: 136852567, 136853393, 136853401.
Phenylpyruvate => L-Phenylalanine. L-Phenylalanine + 2-Oxoglutarate <=> Phenylpyruvate + L-Glutamate (R00694, EC 2.6.1.1). Catalysed by aspartate aminotransferase, cytoplasmic: Got1 (136828065); aspartate aminotransferase, mitochondrial: Got2 (136825288).
3-(4-Hydroxyphenyl)pyruvate => L-Tyrosine. L-Tyrosine + 2-Oxoglutarate <=> 3-(4-Hydroxyphenyl)pyruvate + L-Glutamate (R00734, EC 2.6.1.1). Catalysed by aspartate aminotransferase, cytoplasmic: Got1; aspartate aminotransferase, mitochondrial: Got2.
D-Ribose 5-phosphate => 5-Phospho-alpha-D-ribose 1-diphosphate. ATP + D-Ribose 5-phosphate <=> AMP + 5-Phospho-alpha-D-ribose 1-diphosphate (R01049, EC 2.7.6.1). Catalysed by ribose-phosphate pyrophosphokinase: Prps (136844935).
Pyruvate => Oxaloacetate. ATP + Pyruvate + HCO3- <=> ADP + Orthophosphate + Oxaloacetate (R00344, EC 6.4.1.1). Catalysed by pyruvate carboxylase: PCB (136840699).
L-Aspartate <=> Oxaloacetate. L-Aspartate + 2-Oxoglutarate <=> Oxaloacetate + L-Glutamate (R00355, EC 2.6.1.1). Catalysed by aspartate aminotransferase, cytoplasmic: Got1; aspartate aminotransferase, mitochondrial: Got2.
L-Glutamate => L-Glutamine. ATP + L-Glutamate + Ammonia <=> ADP + Orthophosphate + L-Glutamine (R00253, EC 6.3.1.2). Catalysed by glutamine synthetase: 136850859, 136850860, 136850862, 136850863, 136850867.
L-Threonine <=> Glycine. L-Threonine <=> Glycine + Acetaldehyde (R00751, EC 4.1.2.48). Catalysed by threonine aldolase: 136825957, 136827935, 136839270, 136842708.
Glycine <=> L-Serine. 5,10-Methylenetetrahydrofolate + Glycine + H2O <=> Tetrahydrofolate + L-Serine (R00945, EC 2.1.2.1). Catalysed by glycine hydroxymethyltransferase: 136835609, Shmt (136838297).
L-Serine => Pyruvate. L-Serine <=> Pyruvate + Ammonia (R00220, EC 4.3.1.17, 4.3.1.19). Catalysed by L-serine/L-threonine ammonia-lyase: 136855401.
2-Oxoglutarate <=> L-Glutamate. L-Alanine + 2-Oxoglutarate <=> Pyruvate + L-Glutamate (R00258, EC 2.6.1.2). Catalysed by alanine transaminase: 136829812.
(S)-1-Pyrroline-5-carboxylate => L-Proline. L-Proline + NAD+ <=> (S)-1-Pyrroline-5-carboxylate + NADH + H+ (R01248, EC 1.5.1.2). Catalysed by pyrroline-5-carboxylate reductase: 136835865, P5cr.
L-Phenylalanine => L-Tyrosine. Tetrahydrobiopterin + L-Phenylalanine + Oxygen <=> Dihydrobiopterin + L-Tyrosine + H2O (R01795, EC 1.14.16.1). Catalysed by phenylalanine-4-hydroxylase: Hn (136842900).
L-Leucine <=> 4-Methyl-2-oxopentanoate. L-Leucine + 2-Oxoglutarate <=> 4-Methyl-2-oxopentanoate + L-Glutamate (R01090, EC 2.6.1.42). Catalysed by branched-chain amino acid aminotransferase: Bcat.

Other genes on the map
136851520: uncharacterized protein [K00264; EC 1.4.1.14]

Name of this pathway: Biosynthesis of amino acids - Macrobrachium rosenbergii (giant freshwater prawn)
KEGG pathway mrj01230
Class: Pathway map

Modules complete in this genome
Serine biosynthesis, glycerate-3P => serine (M00020)
Cysteine biosynthesis, homocysteine + serine => cysteine (M00338)
Citrate cycle, first carbon oxidation, oxaloacetate => 2-oxoglutarate (M00010)
Glycolysis, core module involving three-carbon compounds (M00002)
PRPP biosynthesis, ribose-5P => PRPP (M00005)
Pentose phosphate pathway, non-oxidative phase, fructose-6P => ribose-5P (M00007)
Proline biosynthesis, glutamate => proline (M00015)
